Path2Models BMID000000141700: Biosynthesis of unsaturated fatty acids
Organism: Lactobacillus amylovorus (strain GRL 1112)
4 reactions and 1 gene.
The model assigns no subsystems; reactions are grouped by the KEGG pathway of their KEGG reaction, so a group may be only a fragment of its pathway. Arrows are two-way because the pipeline did not curate directions.

reaction | equation | compartment | EC | gene rule | PMID
R07763 | H(+) + 3-Oxostearoyl-[acp] + NADPH <-> 3-Hydroxyoctadecanoyl-[acp] + NADP(+) | intracellular | 1.1.1.100 | LA2_03420 | -
R07759 | H(+) + 3-oxooctadecanoyl-CoA(4-) + NADPH <-> 3-hydroxyoctadecanoyl-CoA(4-) + NADP(+) | intracellular | 1.1.1.-, 1.1.1.211, 1.1.1.330 | LA2_03420 | -
Stearoyl-CoA hydrolase | H2O + stearoyl-CoA(4-) <-> H(+) + CoA + stearate | intracellular | 3.1.2.2, 3.1.2.20 | - | -
Palmitoyl-CoA hydrolase | H2O + palmitoyl-CoA <-> H(+) + palmitate + CoA | intracellular | 3.1.2.2, 3.1.2.22 | - | -